A KEGG organism pathway
Organism: Streptomyces sp. ID38640 (Prokaryotes > Bacteria > Actinomycetota > Streptomyces)
Genes are placed on KEGG's reference pathway by orthology. The organism may not use every step.
Only part of this genome's gene assignments is listed here.

[Reaction sequence 1]
(1) D-Fructose 6-phosphate <=> D-Mannose 6-phosphate. D-Mannose 6-phosphate <=> D-Fructose 6-phosphate (R00772, EC 5.3.1.8). Catalysed by mannose-6-phosphate isomerase: manA (G7Z12_22980).
(2) D-Mannose 6-phosphate <=> D-Mannose 1-phosphate (R01818, EC 5.4.2.8). Catalysed by phosphomannomutase: G7Z12_22965.
(3) D-Mannose 1-phosphate => GDP-mannose. GTP + D-Mannose 1-phosphate <=> Diphosphate + GDP-mannose (R00885, EC 2.7.7.13). Catalysed by mannose-1-phosphate guanylyltransferase: G7Z12_22915.

[Further reactions]
* GDP-mannose => GDP-4-dehydro-6-deoxy-D-mannose. GDP-mannose <=> GDP-4-dehydro-6-deoxy-D-mannose + H2O (R00888, EC 4.2.1.47). Catalysed by GDPmannose 4,6-dehydratase: gmd (G7Z12_02195).
* D-Fructose 6-phosphate => D-Fructose 1,6-bisphosphate. ATP + D-Fructose 6-phosphate <=> ADP + D-Fructose 1,6-bisphosphate (R00756, EC 2.7.1.11). Catalysed by ATP-dependent phosphofructokinase / diphosphate-dependent phosphofructokinase: G7Z12_11120, G7Z12_27335.
* D-Fructose 1,6-bisphosphate => D-Fructose 6-phosphate. D-Fructose 1,6-bisphosphate + H2O <=> D-Fructose 6-phosphate + Orthophosphate (R00762, EC 3.1.3.11). Catalysed by fructose-1,6-bisphosphatase II: glpX (G7Z12_12730).
* D-Fructose 6-phosphate <=> D-Fructose 1,6-bisphosphate. Diphosphate + D-Fructose 6-phosphate <=> Orthophosphate + D-Fructose 1,6-bisphosphate (R00764, EC 2.7.1.90). Catalysed by ATP-dependent phosphofructokinase / diphosphate-dependent phosphofructokinase: G7Z12_11120, G7Z12_27335.
* D-Fructose 1-phosphate => D-Fructose 1,6-bisphosphate. ATP + D-Fructose 1-phosphate <=> ADP + D-Fructose 1,6-bisphosphate (R13203, EC 2.7.1.56). Catalysed by 1-phosphofructokinase: pfkB (G7Z12_21815).
* alpha-D-Glucose <=> D-Fructose (R00878, EC 5.3.1.5). Catalysed by xylose isomerase: xylA (G7Z12_04780).
* D-Mannitol 1-phosphate <=> Mannitol. D-Mannitol 1-phosphate + H2O <=> Mannitol + Orthophosphate (R02167, EC 3.1.3.22). Catalysed by mannitol-1-/sugar-/sorbitol-6-phosphatase: G7Z12_26190.

Name of this pathway: Fructose and mannose metabolism - Streptomyces sp. ID38640
KEGG pathway stid00051
Class: Metabolism > Carbohydrate metabolism

[Modules complete in this genome]
* GDP-Man biosynthesis, Fru-6P => GDP-Man (M01000)
